GCA_900537995.1 (dienerlab/2026_strain_course): glycine betaine degradation III
Organism: an organism or community that the file does not name
6 reactions and 2 genes.

reaction | equation | compartment | EC | gene rule | PMID
2-iminopropanoate deaminase | H2O + 2-iminiopropanoate -> NH3 + Pyruvate | cytosol | 3.5.99.10 | - | -
L-serine ammonia-lyase | L-Serine -> NH3 + Pyruvate | cytosol | 4.3.1.19 | LR027880_1_391 | -
L-Serine hydro-lyase (deaminating) | L-Serine <-> H2O + Dehydroalanine | cytosol | 4.3.1.17 | LR027880_1_391 | -
2-Aminoacrylate aminohydrolase | H2O + Dehydroalanine -> NH3 + Pyruvate | cytosol | 4.3.1.17 | LR027880_1_391 | -
5,10-Methylenetetrahydrofolate:glycine hydroxymethyltransferase | H2O + Glycine + 5-10-Methylenetetrahydrofolate <-> L-Serine + Tetrahydrofolate | cytosol | 2.1.2.1 | LR027880_1_886 | -
5,10-methylenetetrahydromethanopterin:glycine hydroxymethyltransferase | L-Serine + H4MPT -> H2O + Glycine + 5,10-Methylenetetrahydromethanopterin | cytosol | 2.1.2.1 | LR027880_1_886 | - Closed in the default model.